1261058.4 (emmamglass/Gardnerella_Pangenome): indole-3-acetate inactivation II
Organism: Gardnerella vaginalis JCP7276
1 reaction.
The model file names no subsystems; reactions are grouped by the subsystem or pathway that their identifiers have in BiGG, VMH, KEGG or MetaCyc, so a group may be only a fragment of its pathway.

Boundary reactions, cytosol, both ways: (2S)-2-[2-(1H-indol-3-yl)acetamido]butanedioate.